676.375 (emmamglass/ProbioticsAndWomensHealth): Nitrogen metabolism
Organism: Vibrio fluvialis
9 reactions and 25 genes.
The model file names no subsystems; reactions are grouped by the subsystem or pathway that their identifiers have in BiGG, VMH, KEGG or MetaCyc, so a group may be only a fragment of its pathway.
The model names genes by KEGG entries, such as woc:BA177_05470. These are probably homologs, not this organism's own genes.

reaction | equation | compartment | EC | gene rule | PMID
rxn27936_c: Hydroxylamine Reductase (Nadh) | Hydroxylamine + NADH + 2 H+ => H2O + NAD + NH3 | cytosol | 1.7.1.10, 1.7.99.1 | woc:BA177_05470 or vfl:AL536_01320 | -
rxn06874_c: reduced ferredoxin:dinitrogen oxidoreductase (ATP-hydrolysing) | N2 + 16 H2O + 16 ATP + 8 Reducedferredoxin <=> H2 + 16 ADP + 16 Phosphate + 2 NH3 + 6 H+ + 8 Oxidizedferredoxin | cytosol | 1.18.6.1 | mvn:Mevan_1152 or lacy:A4V08_21770 | -
rxn14250_c: ethylnitronate:oxygen 2-oxidoreductase (nitrite-forming) | Ethylnitronate + O2 + H+ + FMNH2 <=> H2O + FMN + Acetaldehyde + Nitrite | cytosol | 1.13.12.16 | abut:Ami103574_14870 or vfl:AL536_01705 or bao:BAMF_2926 | -
rxn14028_c: ammonium-hydroxide:NADP+ oxidoreductase | Nitrite + 3 NADH + 4 H+ => NH4OH + H2O + 3 NAD | cytosol | 1.7.1.4 | vfl:AL536_11875 or aprs:BI364_15200 or vfl:AL536_02330 or cmw:AFK63_07300 or sacg:FDZ84_31850 or vfl:AL536_02325 or vfl:AL536_11880 | -
rxn03978_c: ammonia:ferricytochrome-c oxidoreductase | 6 Cytochrome c3+ + 2 H2O + NH3 <=> 6 Cytochrome c2+ + 7 H+ + Nitrite | cytosol | 1.7.2.2 | dds:Ddes_0082 or prag:EKN56_20175 or cyo:CD187_22175 or pgb:H744_1c1099 or hcl:NCTC13205_01274 | -
rxn05890_c: Nitric-Oxide:Oxidized Azurin Oxidoreductase | Oxidized azurin + NO + H2O <=> Reduced azurin + H+ + Nitrite | cytosol | 1.7.2.1 | woc:BA177_05470 or put:PT7_3282 | -
rxn35316_c: Nitrite Reductase (No-Forming) | H+ + Nitrite + Cytochrome c2+ <=> H2O + Cytochrome c3+ + NO | cytosol | 1.7.2.1 | woc:BA177_05470 or put:PT7_3282 | -
rxn01016_c: ATP:carbamate phosphotransferase | Carbamate + ATP <=> ADP + Carbamoylphosphate | cytosol | 2.7.2.2 | vfl:AL536_17795 or vfl:AL536_21485 or vfl:AL536_17800 or haxi:HAALTHF_04080n | -
rxn00388_c: Nitrile aminohydrolase | R-CN + 2 H2O <=> NH3 + Carboxylic acid | cytosol | 3.5.5.1, 3.5.5.2, 3.5.5.5 | dar:Daro_3329 | -